Pentose phosphate pathway in Coprobacter secundus == Gabonia massiliensis (metagenomic species pangenome msp_0198)
Subsystem of Gut microbiome atlas model msp_0198, a genome-scale metabolic model of Coprobacter secundus == Gabonia massiliensis (metagenomic species pangenome msp_0198). It holds 19 reactions.
The model file names no subsystems; reactions are grouped by the subsystem or pathway that their identifiers have in BiGG, VMH, KEGG or MetaCyc, so a group may be only a fragment of its pathway.

reaction | equation | compartment | EC | gene rule | PMID
rxn00772: ATP:D-ribose 5-phosphotransferase | ATP + D-Ribose → ADP + ribose-5-phosphate | cytosol | 2.7.1.15 | - | -
rxn00770: ATP:D-ribose-5-phosphate pyrophosphotransferase | ATP + ribose-5-phosphate → AMP + PRPP | cytosol | 2.7.6.1 | - | -
rxn00777: D-Ribose-5-phosphate ketol-isomerase | ribose-5-phosphate ⇌ D-Ribulose5-phosphate | cytosol | 5.3.1.6 | - | -
rxn01115: 6-Phospho-D-gluconate:NADP+ 2-oxidoreductase (decarboxylating) | NADP + 6-Phospho-D-gluconate ⇌ NADPH + CO2 + D-Ribulose5-phosphate | cytosol | 1.1.1.44 | - | -
rxn01116: D-Ribulose-5-phosphate 3-epimerase | D-Ribulose5-phosphate ⇌ D-Xylulose5-phosphate | cytosol | 5.1.3.1 | - | -
rxn00778: D-Ribose 1,5-phosphomutase | Ribose 1-phosphate ⇌ ribose-5-phosphate | cytosol | 5.4.2.2, 5.4.2.7 | - | -
rxn00784: 2-Deoxy-D-ribose-5-phosphate acetaldehyde-lyase | deoxyribose-5-phosphate ⇌ Acetaldehyde + Glyceraldehyde3-phosphate | cytosol | 4.1.2.4 | - | -
rxn01200: Sedoheptulose-7-phosphate:D-glyceraldehyde-3-phosphate | Glyceraldehyde3-phosphate + Sedoheptulose7-phosphate → ribose-5-phosphate + D-Xylulose5-phosphate | cytosol | 2.2.1.1 | - | -
rxn01333: Sedoheptulose-7-phosphate:D-glyceraldehyde-3-phosphate | Glyceraldehyde3-phosphate + Sedoheptulose7-phosphate ⇌ D-fructose-6-phosphate + D-Erythrose4-phosphate | cytosol | 2.2.1.2 | - | -
rxn03884: 2-dehydro-3-deoxy-D-gluconate-6-phosphate | 2-Keto-3-deoxy-6-phosphogluconate ⇌ Pyruvate + Glyceraldehyde3-phosphate | cytosol | 4.1.2.14 | - | -
rxn01108: beta-D-Glucose:NAD+ 1-oxoreductase | NAD + beta-D-Glucose ⇌ NADH + H+ + Gluconolactone | cytosol | 1.1.1.47 | - | -
rxn01107: D-Glucono-1,5-lactone lactonohydrolase | H2O + Gluconolactone → H+ + GLCN | cytosol | 3.1.1.17 | - | -
rxn01109: beta-D-Glucose:NADP+ 1-oxoreductase | NADP + beta-D-Glucose ⇌ NADPH + H+ + Gluconolactone | cytosol | 1.1.1.47 | - | -
rxn01123: ATP:2-dehydro-3-deoxy-D-gluconate 6-phosphotransferase | ATP + 2-keto-3-deoxygluconate → ADP + 2-Keto-3-deoxy-6-phosphogluconate | cytosol | 2.7.1.45 | - | -
rxn01975: beta-D-Glucose-6-phosphate:NADP+ 1-oxoreductase | NADP + beta-D-Glucose 6-phosphate ⇌ NADPH + H+ + 6-phospho-D-glucono-1-5-lactone | cytosol | 1.1.1.49 | - | -
rxn01476: 6-Phospho-D-glucono-1,5-lactone lactonohydrolase | H2O + 6-phospho-D-glucono-1-5-lactone → H+ + 6-Phospho-D-gluconate | cytosol | 3.1.1.31 | - | -
rxn01987: Deoxyribokinase | ADP + deoxyribose-5-phosphate ⇌ ATP + Thyminose | cytosol | 2.7.1.15 | - | -
rxn07122: D-glucose:ubiquinone oxidoreductase | D-Glucose + Q → Gluconolactone + QH2 | cytosol | 1.1.5.2 | - | -
rxn08647: glycerate kinase | ATP + Glycerate → ADP + 2-Phospho-D-glycerate | cytosol | 2.7.1.31 | - | -